A KEGG organism pathway
Organism: Limosilactobacillus reuteri SD2112 (Prokaryotes > Bacteria > Bacilli > Limosilactobacillus) (part 2 of 2)
Projected from a reference pathway through KEGG orthologs, so not all of it need apply to this organism.

[Further reactions]
L-Glutamate <=> L-Glutamyl 5-phosphate. ATP + L-Glutamate <=> ADP + L-Glutamyl 5-phosphate (R00239, EC 2.7.2.11). Catalysed by glutamate 5-kinase: proB (HMPREF0538_21553).
3-Phospho-D-glycerate <=> 3-Phospho-D-glyceroyl phosphate. ATP + 3-Phospho-D-glycerate <=> ADP + 3-Phospho-D-glyceroyl phosphate (R01512, EC 2.7.2.3). Catalysed by phosphoglycerate kinase: pgk (HMPREF0538_21607).
L-Serine <=> Pyruvate. L-Serine <=> Pyruvate + Ammonia (R00220, EC 4.3.1.17). Catalysed by L-serine dehydratase: sdaAA (HMPREF0538_20126), HMPREF0538_20127.
L-Cystathionine <=> L-Homocysteine. L-Cystathionine + H2O <=> L-Homocysteine + Ammonia + Pyruvate (R01286, EC 4.4.1.13). Catalysed by cysteine-S-conjugate beta-lyase: metC (HMPREF0538_21498).
L-Homocysteine <=> L-Methionine. S-Methyl-L-methionine + L-Homocysteine <=> 2 L-Methionine (R11063, EC 2.1.1.10). Catalysed by homocysteine S-methyltransferase: mmuM (HMPREF0538_20070).
D-Glycerate <=> 2-Phospho-D-glycerate. D-Glycerate + ATP <=> 2-Phospho-D-glycerate + ADP (R08572, EC 2.7.1.165). Catalysed by glycerate 2-kinase: glxK (HMPREF0538_21864).
2-Phospho-D-glycerate <=> Phosphoenolpyruvate. 2-Phospho-D-glycerate <=> Phosphoenolpyruvate + H2O (R00658, EC 4.2.1.11). Catalysed by enolase 1/2/3: eno (HMPREF0538_21609).
2-Phospho-D-glycerate <=> 3-Phospho-D-glycerate (R01518, EC 5.4.2.11). Catalysed by 2,3-bisphosphoglycerate-dependent phosphoglycerate mutase: gpmA (HMPREF0538_21299), gpmA (HMPREF0538_21496).
Ammonia <=> Carbamoyl phosphate. ATP + Ammonia + HCO3- <=> ADP + Carbamoyl phosphate + H2O (R00150, EC 2.7.2.2). Catalysed by carbamate kinase: arcC (HMPREF0538_21648).
Ammonia <=> L-Glutamine. L-Glutamine + H2O <=> L-Glutamate + Ammonia (R00256, EC 3.5.1.2, 6.3.5.5). Catalysed by glutaminase: HMPREF0538_21427; carbamoyl-phosphate synthase large subunit: carB; carbamoyl-phosphate synthase small subunit: carA; phosphoribosylformylglycinamidine synthase subunit PurQ / glutaminase: purQ (HMPREF0538_21291).
L-Proline <=> (S)-1-Pyrroline-5-carboxylate. L-Proline + NAD+ <=> (S)-1-Pyrroline-5-carboxylate + NADH + H+ (R01248, EC 1.5.1.2). Catalysed by pyrroline-5-carboxylate reductase: proC (HMPREF0538_21551).
L-Proline <=> (S)-1-Pyrroline-5-carboxylate. L-Proline + NADP+ <=> (S)-1-Pyrroline-5-carboxylate + NADPH + H+ (R01251, EC 1.5.1.2). Catalysed by pyrroline-5-carboxylate reductase: proC.
ATP + Glycerol <=> ADP + sn-Glycerol 3-phosphate (R00847, EC 2.7.1.30). Catalysed by glycerol kinase: glpK (HMPREF0538_20120).
Links Glycerol and Glycerone. Glycerol + NAD+ <=> Glycerone + NADH + H+ (R01034, EC 1.1.1.6). Catalysed by glycerol dehydrogenase: gldA (HMPREF0538_21046).
Phosphatidate <=> CDP-diacylglycerol. CTP + Phosphatidate <=> Diphosphate + CDP-diacylglycerol (R01799, EC 2.7.7.41). Catalysed by phosphatidate cytidylyltransferase: cdsA (HMPREF0538_21944).
Phosphatidate <=> 1-Acyl-sn-glycerol 3-phosphate. Phosphatidate + CoA <=> 1-Acyl-sn-glycerol 3-phosphate + Acyl-CoA (R02241, EC 2.3.1.51). Catalysed by 1-acyl-sn-glycerol-3-phosphate acyltransferase: HMPREF0538_21935.
1,2-Diacyl-sn-glycerol <=> Phosphatidate. ATP + 1,2-Diacyl-sn-glycerol <=> ADP + Phosphatidate (R02240, EC 2.7.1.107). Catalysed by diacylglycerol kinase (ATP): HMPREF0538_20546.
ADP <=> ATP. ATP + NDP <=> ADP + Nucleoside triphosphate (R00331, EC 2.7.4.6). Catalysed by nucleoside-diphosphate kinase: ndkA (HMPREF0538_21378).
L-Glutamate 5-semialdehyde <=> L-Glutamyl 5-phosphate. L-Glutamate 5-semialdehyde + Orthophosphate + NADP+ <=> L-Glutamyl 5-phosphate + NADPH + H+ (R03313, EC 1.2.1.41). Catalysed by glutamate-5-semialdehyde dehydrogenase: proA (HMPREF0538_21552).
sn-Glycerol 3-phosphate <=> Glycerone phosphate. sn-Glycerol 3-phosphate + NAD+ <=> Glycerone phosphate + NADH + H+ (R00842, EC 1.1.1.94). Catalysed by glycerol-3-phosphate dehydrogenase (NAD(P)+): gpsA (HMPREF0538_21582).
sn-Glycerol 3-phosphate <=> Glycerone phosphate. sn-Glycerol 3-phosphate + NADP+ <=> Glycerone phosphate + NADPH + H+ (R00844, EC 1.1.1.94). Catalysed by glycerol-3-phosphate dehydrogenase (NAD(P)+): gpsA.
sn-Glycerol 3-phosphate <=> 1-Acyl-sn-glycerol 3-phosphate. Acyl phosphate + sn-Glycerol 3-phosphate <=> 1-Acyl-sn-glycerol 3-phosphate + Orthophosphate (R12241, EC 2.3.1.275). Catalysed by acyl phosphate:glycerol-3-phosphate acyltransferase: plsY (HMPREF0538_22039).
D-Ribulose 5-phosphate <=> D-Xylulose 5-phosphate (R01529, EC 5.1.3.1). Catalysed by ribulose-phosphate 3-epimerase: rpe (HMPREF0538_20172).
2-Polyprenyl-6-methoxy-1,4-benzoquinone <=> 2-Polyprenyl-3-methyl-6-methoxy-1,4-benzoquinone. 2-Polyprenyl-6-methoxy-1,4-benzoquinone + S-Adenosyl-L-methionine <=> 2-Polyprenyl-3-methyl-6-methoxy-1,4-benzoquinone + S-Adenosyl-L-homocysteine (R08774). Catalysed by demethylmenaquinone methyltransferase / 2-methoxy-6-polyprenyl-1,4-benzoquinol methylase: ubiE, HMPREF0538_20691.
D-Fructose 1,6-bisphosphate <=> Glycerone phosphate + D-Glyceraldehyde 3-phosphate (R01068, EC 4.1.2.13). Catalysed by fructose-bisphosphate aldolase, class II: fba (HMPREF0538_21419).
D-Glyceraldehyde 3-phosphate <=> Glycerone phosphate (R01015, EC 5.3.1.1). Catalysed by triosephosphate isomerase (TIM): tpiA (HMPREF0538_21341), tpiA (HMPREF0538_21418), tpiA (HMPREF0538_21608).
D-Glyceraldehyde 3-phosphate <=> 3-Phospho-D-glyceroyl phosphate. D-Glyceraldehyde 3-phosphate + Orthophosphate + NAD+ <=> 3-Phospho-D-glyceroyl phosphate + NADH + H+ (R01061, EC 1.2.1.12). Catalysed by glyceraldehyde 3-phosphate dehydrogenase (phosphorylating): gap (HMPREF0538_21606).
D-Ribose 5-phosphate <=> 5-Phospho-alpha-D-ribose 1-diphosphate. ATP + D-Ribose 5-phosphate <=> AMP + 5-Phospho-alpha-D-ribose 1-diphosphate (R01049, EC 2.7.6.1). Catalysed by ribose-phosphate pyrophosphokinase: prs (HMPREF0538_21400), prs (HMPREF0538_21852).
D-Ribose 5-phosphate <=> D-Ribulose 5-phosphate (R01056, EC 5.3.1.6). Catalysed by ribose 5-phosphate isomerase A: rpiA (HMPREF0538_21503).
L-2-Aminoadipate <=> 2-Oxoadipate. L-2-Aminoadipate + 2-Oxoglutarate <=> 2-Oxoadipate + L-Glutamate (R01939, EC 2.6.1.39). Catalysed by 2-aminoadipate transaminase: HMPREF0538_21515.
2-Oxoadipate <=> Glutaryl-CoA. 2-Oxoadipate + CoA + NAD+ <=> Glutaryl-CoA + CO2 + NADH + H+ (R01933, EC 1.2.1.-). Catalysed by dihydrolipoyl dehydrogenase: lpdA.
2,3,4,5-Tetrahydrodipicolinate <=> N-Acetyl-L-2-amino-6-oxopimelate. 2,3,4,5-Tetrahydrodipicolinate + Acetyl-CoA + H2O <=> N-Acetyl-L-2-amino-6-oxopimelate + CoA (R04364, EC 2.3.1.89). Catalysed by tetrahydrodipicolinate N-acetyltransferase: dapD (HMPREF0538_21856).
L-Arginine <=> L-Citrulline. L-Arginine + H2O <=> L-Citrulline + Ammonia (R00552, EC 3.5.3.6). Catalysed by arginine deiminase: arcA (HMPREF0538_21663).
(S)-Malate <=> Fumarate. (S)-Malate <=> Fumarate + H2O (R01082, EC 4.2.1.2). Catalysed by fumarate hydratase, class II: HMPREF0538_20657.
D-Glucose 1-phosphate <=> alpha-D-Glucose 6-phosphate (R00959, EC 5.4.2.2). Catalysed by phosphoglucomutase: pgcA (HMPREF0538_21591).
alpha-D-Glucose 6-phosphate <=> beta-D-Glucose 6-phosphate (R02739, EC 5.3.1.9). Catalysed by glucose-6-phosphate isomerase: pgi (HMPREF0538_21641).
beta-D-Glucose 6-phosphate <=> D-Glucono-1,5-lactone 6-phosphate. beta-D-Glucose 6-phosphate + NADP+ <=> D-Glucono-1,5-lactone 6-phosphate + NADPH + H+ (R02736, EC 1.1.1.363, 1.1.1.49). Catalysed by glucose-6-phosphate 1-dehydrogenase: zwf (HMPREF0538_20951).
D-Glucono-1,5-lactone 6-phosphate <=> 6-Phospho-D-gluconate. D-Glucono-1,5-lactone 6-phosphate + H2O <=> 6-Phospho-D-gluconate (R02035, EC 3.1.1.31). Catalysed by 6-phosphogluconolactonase: HMPREF0538_21821.
6-Phospho-D-gluconate <=> D-Ribulose 5-phosphate. 6-Phospho-D-gluconate + NADP+ <=> D-Ribulose 5-phosphate + CO2 + NADPH + H+ (R01528, EC 1.1.1.44). Catalysed by 6-phosphogluconate dehydrogenase: gnd (HMPREF0538_20952).
6-Phospho-D-gluconate <=> D-Ribulose 5-phosphate. 6-Phospho-D-gluconate + NAD+ <=> D-Ribulose 5-phosphate + CO2 + NADH + H+ (R10221, EC 1.1.1.343). Catalysed by 6-phosphogluconate dehydrogenase: gnd.
beta-D-Glucose 6-phosphate <=> D-Glucono-1,5-lactone 6-phosphate. beta-D-Glucose 6-phosphate + NAD+ <=> D-Glucono-1,5-lactone 6-phosphate + NADH + H+ (R10907, EC 1.1.1.363). Catalysed by glucose-6-phosphate 1-dehydrogenase: zwf.
alpha-D-Glucose 6-phosphate <=> beta-D-Fructose 6-phosphate (R02740, EC 5.3.1.9). Catalysed by glucose-6-phosphate isomerase: pgi.
alpha-D-Glucose 6-phosphate <=> D-Fructose 6-phosphate (R13199, EC 5.3.1.9). Catalysed by glucose-6-phosphate isomerase: pgi.
D-Glucose 1-phosphate <=> D-Glucose 6-phosphate (R08639, EC 5.4.2.2). Catalysed by phosphoglucomutase: pgcA.
D-Glucose 6-phosphate <=> D-Glucose. ATP + D-Glucose <=> ADP + D-Glucose 6-phosphate (R00299, EC 2.7.1.2). Catalysed by glucokinase: glk (HMPREF0538_20216).
D-Gluconic acid <=> 6-Phospho-D-gluconate. ATP + D-Gluconic acid <=> ADP + 6-Phospho-D-gluconate (R01737, EC 2.7.1.12). Catalysed by gluconokinase: HMPREF0538_22054, HMPREF0538_22123.
D-Glucose 6-phosphate <=> D-Fructose 6-phosphate (R00771, EC 5.3.1.9). Catalysed by glucose-6-phosphate isomerase: pgi.
1D-myo-Inositol 3-phosphate <=> myo-Inositol. 1D-myo-Inositol 3-phosphate + H2O <=> myo-Inositol + Orthophosphate (R01187, EC 3.1.3.25). Catalysed by myo-inositol-1(or 4)-monophosphatase: HMPREF0538_21882.
Fe-coproporphyrin III <=> Coproporphyrin III. Fe-coproporphyrin III + 2 H+ <=> Coproporphyrin III + Fe2+ (R11329, EC 4.99.1.9). Catalysed by protoporphyrin/coproporphyrin ferrochelatase: hemH.
AMP <=> ADP. ATP + AMP <=> 2 ADP (R00127, EC 2.7.4.3). Catalysed by adenylate kinase: HMPREF0538_20569.
IMP <=> 1-(5'-Phosphoribosyl)-5-formamido-4-imidazolecarboxamide. IMP + H2O <=> 1-(5'-Phosphoribosyl)-5-formamido-4-imidazolecarboxamide (R01127, EC 3.5.4.10). Catalysed by phosphoribosylaminoimidazolecarboxamide formyltransferase / IMP cyclohydrolase: purH (HMPREF0538_21296).
IMP <=> Xanthosine 5'-phosphate. IMP + NAD+ + H2O <=> Xanthosine 5'-phosphate + NADH + H+ (R01130, EC 1.1.1.205). Catalysed by IMP dehydrogenase: HMPREF0538_21259.
Xanthosine 5'-phosphate <=> Xanthine. Xanthosine 5'-phosphate + Diphosphate <=> Xanthine + 5-Phospho-alpha-D-ribose 1-diphosphate (R02142, EC 2.4.2.22, 2.4.2.8). Catalysed by hypoxanthine phosphoribosyltransferase: hpt (HMPREF0538_21126), hpt (HMPREF0538_21446); xanthine phosphoribosyltransferase: xpt (HMPREF0538_20554).
Xanthosine <=> Xanthine. Xanthosine + Orthophosphate <=> Xanthine + alpha-D-Ribose 1-phosphate (R02297, EC 2.4.2.1). Catalysed by purine-nucleoside phosphorylase: deoD (HMPREF0538_21257).
L-Asparagine <=> L-Aspartate. ATP + L-Aspartate + Ammonia <=> AMP + Diphosphate + L-Asparagine (R00483, EC 6.3.1.1). Catalysed by aspartate--ammonia ligase: asnA (HMPREF0538_21101).
L-Asparagine <=> L-Aspartate. L-Asparagine + H2O <=> L-Aspartate + Ammonia (R00485, EC 3.5.1.1). Catalysed by L-asparaginase: HMPREF0538_21112.
L-Asparagine <=> L-Aspartate. ATP + L-Aspartate + L-Glutamine + H2O <=> AMP + Diphosphate + L-Asparagine + L-Glutamate (R00578, EC 6.3.5.4). Catalysed by asparagine synthase (glutamine-hydrolysing): asnB (HMPREF0538_21145).
(S)-Lactate <=> Pyruvate. (S)-Lactate + NAD+ <=> Pyruvate + NADH + H+ (R00703, EC 1.1.1.27). Catalysed by L-lactate dehydrogenase: HMPREF0538_20286, HMPREF0538_20405, HMPREF0538_20655, HMPREF0538_21114, HMPREF0538_21370, HMPREF0538_21969, HMPREF0538_22172.
Ethanol <=> Acetaldehyde. Ethanol + NAD+ <=> Acetaldehyde + NADH + H+ (R00754, EC 1.1.1.1). Catalysed by acetaldehyde dehydrogenase / alcohol dehydrogenase: adh (HMPREF0538_21527); alcohol dehydrogenase, propanol-preferring: adhP (HMPREF0538_20607), HMPREF0538_20661.
5-Phosphoribosylamine <=> 5-Phospho-alpha-D-ribose 1-diphosphate. 5-Phosphoribosylamine + Diphosphate + L-Glutamate <=> L-Glutamine + 5-Phospho-alpha-D-ribose 1-diphosphate + H2O (R01072, EC 2.4.2.14). Catalysed by amidophosphoribosyltransferase: purF (HMPREF0538_21293).
alpha-D-Glucose <=> beta-D-Glucose (R01602, EC 5.1.3.3). Catalysed by aldose 1-epimerase: HMPREF0538_20668.
beta-D-Glucose <=> beta-D-Glucose 6-phosphate. ATP + beta-D-Glucose <=> ADP + beta-D-Glucose 6-phosphate (R01600, EC 2.7.1.2). Catalysed by glucokinase: glk.
Apo-[acyl-carrier protein] <=> Acyl-carrier protein. CoA + Apo-[acyl-carrier protein] <=> Adenosine 3',5'-bisphosphate + Acyl-carrier protein (R01625, EC 2.7.8.7). Catalysed by holo-[acyl-carrier protein] synthase: acpS (HMPREF0538_21433).
alpha-D-Glucose <=> alpha-D-Glucose 6-phosphate. ATP + alpha-D-Glucose <=> ADP + alpha-D-Glucose 6-phosphate (R01786, EC 2.7.1.2). Catalysed by glucokinase: glk.
N6-Acetyl-LL-2,6-diaminoheptanedioate <=> LL-2,6-Diaminoheptanedioate. N6-Acetyl-LL-2,6-diaminoheptanedioate + H2O <=> Acetate + LL-2,6-Diaminoheptanedioate (R02733, EC 3.5.1.47). Catalysed by N-acetyldiaminopimelate deacetylase: HMPREF0538_21857.
(R,R)-Butane-2,3-diol <=> (R)-Acetoin. (R,R)-Butane-2,3-diol + NAD+ <=> (R)-Acetoin + NADH + H+ (R02946, EC 1.1.1.4). Catalysed by meso-butanediol dehydrogenase / (S,S)-butanediol dehydrogenase / diacetyl reductase: budC.
(S,S)-Butane-2,3-diol <=> (S)-Acetoin. (S,S)-Butane-2,3-diol + NAD+ <=> (S)-Acetoin + NADH + H+ (R03707, EC 1.1.1.76). Catalysed by meso-butanediol dehydrogenase / (S,S)-butanediol dehydrogenase / diacetyl reductase: budC; meso-butanediol dehydrogenase / (S,S)-butanediol dehydrogenase / diacetyl reductase: HMPREF0538_21038.
5-Phosphoribosylamine <=> 5'-Phosphoribosylglycinamide. ATP + 5-Phosphoribosylamine + Glycine <=> ADP + Orthophosphate + 5'-Phosphoribosylglycinamide (R04144, EC 6.3.4.13). Catalysed by phosphoribosylamine---glycine ligase: purD (HMPREF0538_21297).
5'-Phosphoribosylglycinamide <=> 5'-Phosphoribosyl-N-formylglycinamide. 10-Formyltetrahydrofolate + 5'-Phosphoribosylglycinamide <=> Tetrahydrofolate + 5'-Phosphoribosyl-N-formylglycinamide (R04325, EC 2.1.2.2). Catalysed by phosphoribosylglycinamide formyltransferase 1: purN (HMPREF0538_21295).
5'-Phosphoribosyl-N-formylglycinamide <=> 2-(Formamido)-N1-(5'-phosphoribosyl)acetamidine. ATP + 5'-Phosphoribosyl-N-formylglycinamide + L-Glutamine + H2O <=> ADP + Orthophosphate + 2-(Formamido)-N1-(5'-phosphoribosyl)acetamidine + L-Glutamate (R04463, EC 6.3.5.3). Catalysed by phosphoribosylformylglycinamidine synthase subunit PurS: purS (HMPREF0538_21290); phosphoribosylformylglycinamidine synthase subunit PurQ / glutaminase: purQ; phosphoribosylformylglycinamidine synthase subunit PurL: purL (HMPREF0538_21292).
2-(Formamido)-N1-(5'-phosphoribosyl)acetamidine <=> Aminoimidazole ribotide. ATP + 2-(Formamido)-N1-(5'-phosphoribosyl)acetamidine <=> ADP + Orthophosphate + Aminoimidazole ribotide (R04208, EC 6.3.3.1). Catalysed by phosphoribosylformylglycinamidine cyclo-ligase: purM (HMPREF0538_21294).
Aminoimidazole ribotide <=> 5-Carboxyamino-1-(5-phospho-D-ribosyl)imidazole. ATP + Aminoimidazole ribotide + HCO3- <=> ADP + Orthophosphate + 5-Carboxyamino-1-(5-phospho-D-ribosyl)imidazole (R07404, EC 6.3.4.18). Catalysed by 5-(carboxyamino)imidazole ribonucleotide synthase: HMPREF0538_20553, purK (HMPREF0538_21287).
5-Carboxyamino-1-(5-phospho-D-ribosyl)imidazole <=> 1-(5-Phospho-D-ribosyl)-5-amino-4-imidazolecarboxylate (R07405, EC 5.4.99.18). Catalysed by 5-(carboxyamino)imidazole ribonucleotide mutase: purE (HMPREF0538_21286).
1-(5-Phospho-D-ribosyl)-5-amino-4-imidazolecarboxylate <=> 1-(5'-Phosphoribosyl)-5-amino-4-(N-succinocarboxamide)-imidazole. ATP + 1-(5-Phospho-D-ribosyl)-5-amino-4-imidazolecarboxylate + L-Aspartate <=> ADP + Orthophosphate + 1-(5'-Phosphoribosyl)-5-amino-4-(N-succinocarboxamide)-imidazole (R04591, EC 6.3.2.6). Catalysed by phosphoribosylaminoimidazole-succinocarboxamide synthase: purC (HMPREF0538_21289).
1-(5'-Phosphoribosyl)-5-amino-4-(N-succinocarboxamide)-imidazole <=> 1-(5'-Phosphoribosyl)-5-amino-4-imidazolecarboxamide. 1-(5'-Phosphoribosyl)-5-amino-4-(N-succinocarboxamide)-imidazole <=> Fumarate + 1-(5'-Phosphoribosyl)-5-amino-4-imidazolecarboxamide (R04559, EC 4.3.2.2). Catalysed by adenylosuccinate lyase: purB (HMPREF0538_21288).
1-(5'-Phosphoribosyl)-5-amino-4-imidazolecarboxamide <=> 1-(5'-Phosphoribosyl)-5-formamido-4-imidazolecarboxamide. 10-Formyltetrahydrofolate + 1-(5'-Phosphoribosyl)-5-amino-4-imidazolecarboxamide <=> Tetrahydrofolate + 1-(5'-Phosphoribosyl)-5-formamido-4-imidazolecarboxamide (R04560, EC 2.1.2.3). Catalysed by phosphoribosylaminoimidazolecarboxamide formyltransferase / IMP cyclohydrolase: purH.
N6-Acetyl-LL-2,6-diaminoheptanedioate <=> N-Acetyl-L-2-amino-6-oxopimelate. N6-Acetyl-LL-2,6-diaminoheptanedioate + 2-Oxoglutarate <=> N-Acetyl-L-2-amino-6-oxopimelate + L-Glutamate (R04467, EC 2.6.1.-). Catalysed by aminotransferase: HMPREF0538_20209, HMPREF0538_21188, HMPREF0538_21860, HMPREF0538_21999.
2-Octaprenyl-6-methoxy-1,4-benzoquinone <=> 2-Octaprenyl-3-methyl-6-methoxy-1,4-benzoquinone. 2-Octaprenyl-6-methoxy-1,4-benzoquinone + S-Adenosyl-L-methionine <=> 2-Octaprenyl-3-methyl-6-methoxy-1,4-benzoquinone + S-Adenosyl-L-homocysteine (R04990). Catalysed by demethylmenaquinone methyltransferase / 2-methoxy-6-polyprenyl-1,4-benzoquinol methylase: ubiE, HMPREF0538_20691.
meso-2,3-Butanediol <=> (R)-Acetoin. meso-2,3-Butanediol + NAD+ <=> (R)-Acetoin + NADH + H+ (R10505, EC 1.1.1.-). Catalysed by meso-butanediol dehydrogenase / (S,S)-butanediol dehydrogenase / diacetyl reductase: budC; meso-butanediol dehydrogenase / (S,S)-butanediol dehydrogenase / diacetyl reductase: HMPREF0538_21038.
UDP-glucose <=> D-Glucose 1-phosphate. UTP + D-Glucose 1-phosphate <=> Diphosphate + UDP-glucose (R00289, EC 2.7.7.9). Catalysed by UTP--glucose-1-phosphate uridylyltransferase: galU (HMPREF0538_21583).
D-Fructose <=> D-Fructose 6-phosphate. ATP + D-Fructose <=> ADP + D-Fructose 6-phosphate (R00760, EC 2.7.1.4). Catalysed by fructokinase: HMPREF0538_22173.
Sucrose <=> D-Fructose. Sucrose + H2O <=> D-Fructose + D-Glucose (R00801, EC 3.2.1.20). Catalysed by alpha-glucosidase: HMPREF0538_20045.
Enzyme N6-(dihydrolipoyl)lysine + NAD+ <=> Enzyme N6-(lipoyl)lysine + NADH + H+ (R07618, EC 1.8.1.4). Catalysed by dihydrolipoyl dehydrogenase: lpdA.

[Other genes on the map]
plsX (HMPREF0538_20166): fatty acid/phospholipid synthesis protein PlsX [K03621; EC 2.3.1.274]

Name of this pathway: Biosynthesis of secondary metabolites - Limosilactobacillus reuteri SD2112
KEGG pathway lru01110

[Modules complete in this genome]
Cysteine biosynthesis, serine => cysteine (M00021)
C10-C20 isoprenoid biosynthesis, bacteria (M00364)
Threonine biosynthesis, aspartate => homoserine => threonine (M00018)
dTDP-L-Rha biosynthesis, Glc-1P => dTDP-L-Rha (M00793)
